Histidine metabolism in Salmonella enterica subsp enterica serovar Enteritidis str 629163
Subsystem of AGORA2 Salmonella enterica subsp enterica serovar Enteritidis str 629163, a genome-scale metabolic model of Salmonella enterica subsp enterica serovar Enteritidis str 629163, version 2.01. It holds 19 reactions and 27 genes.

1. ATP phosphoribosyltransferase, EC 2.4.2.17
   ATP + 5-Phospho-alpha-D-ribose 1-diphosphate => Diphosphate + 1-(5-Phosphoribosyl)-ATP  (cytosol)
   Genes: 891414.3.905_1.peg
   MetaNetX MNXR68424

2. phosphoribosyl-ATP pyrophosphatase, EC 3.6.1.31
   H2O + 1-(5-Phosphoribosyl)-ATP => H+ + Diphosphate + 1-(5-Phosphoribosyl)-AMP  (cytosol)
   Genes: 891414.3.912_5_4.peg
   MetaNetX MNXR4426

3. phosphoribosyl-AMP cyclohydrolase, EC 3.5.4.19
   H2O + 1-(5-Phosphoribosyl)-AMP => 1-(5-Phosphoribosyl)-5-[(5-phosphoribosylamino)methylideneamino]imidazole-4-carboxamide  (cytosol)
   Genes: 891414.3.912_5_4.peg
   MetaNetX MNXR4424

4. 1-(5-phosphoribosyl)-5-[(5-phosphoribosylamino)methylideneamino)imidazole-4-carboxamide isomerase, EC 5.3.1.16
   1-(5-Phosphoribosyl)-5-[(5-phosphoribosylamino)methylideneamino]imidazole-4-carboxamide <=> 5-[(5-phospho-1-deoxyribulos-1-ylamino)methylideneamino]-1-(5-phosphoribosyl)imidazole-4-carboxamide  (cytosol)
   Genes: 891414.3.910_6.peg
   MetaNetX MNXR4439

5. Imidazole-glycerol-3-phosphate synthase, EC 2.4.2.-
   L-glutamine + 5-[(5-phospho-1-deoxyribulos-1-ylamino)methylideneamino]-1-(5-phosphoribosyl)imidazole-4-carboxamide => 5-Amino-1-(5-Phospho-D-ribosyl)imidazole-4-carboxamide + D-erythro-1-(Imidazol-4-yl)glycerol 3-phosphate + L-glutamate + H+  (cytosol)
   Genes: 891414.3.909_7.peg
   MetaNetX MNXR31741

6. imidazoleglycerol-phosphate dehydratase, EC 4.2.1.19
   D-erythro-1-(Imidazol-4-yl)glycerol 3-phosphate => H2O + 3-(Imidazol-4-yl)-2-oxopropyl phosphate  (cytosol)
   Genes: 891414.3.908_11_8.peg
   MetaNetX MNXR3090

7. Histidinol-phosphate aminotransferase (EC 2.6.1.9)
   2-Oxoglutarate + L-Histidinol phosphate <=> L-glutamate + 3-(Imidazol-4-yl)-2-oxopropyl phosphate  (cytosol)
   Genes: 891414.3.907_9.peg
   MetaNetX MNXR31722

8. histidinol-phosphatase, EC 3.1.3.15
   H2O + L-Histidinol phosphate => L-Histidinol + phosphate  (cytosol)
   Genes: 891414.3.908_11_8.peg
   MetaNetX MNXR2969

9. histidinol dehydrogenase, EC 1.1.1.23
   H2O + L-Histidinol + 2 NAD+ => 3 H+ + L-histidine + 2 NADH  (cytosol)
   Genes: 891414.3.906_15.peg
   MetaNetX MNXR2968

10. Histidase, EC 4.3.1.3
   L-histidine => Ammonium + Urocanate  (cytosol)
   Genes: SEEE9163_RS43890 or WP_001095241.1
   MetaNetX MNXR83116

11. Urocanase, EC 4.2.1.49
   H2O + Urocanate => 4-Imidazolone-5-propanoate  (cytosol)
   Genes: WP_001115195.1 or SEEE9163_RS43895
   KEGG R02914; MetaNetX MNXR105150

12. Imidazolonepropionase, EC 3.5.2.7
   4-Imidazolone-5-propanoate + H2O => N-Formimidoyl-L-glutamate + H+  (cytosol)
   Genes: SEEE9163_RS43910 or WP_001249485.1
   Rhea 23663; KEGG R02288; MetaNetX MNXR100896

13. formimidoylglutamase, EC 3.5.3.8
   N-Formimidoyl-L-glutamate + H2O + H+ => Formamide + L-glutamate  (cytosol)
   Genes: SEEE9163_RS43905 or SEEE9163_RS26445
   MetaNetX MNXR33152

14. Histidine Decarboxylase, EC 4.1.1.22, 4.1.1.28
   H+ + L-histidine => CO2 + Histamine  (cytosol)
   Genes: WP_001005548.1 or SEEE9163_RS32670
   Rhea 20843; KEGG R01167; MetaNetX MNXR100581

15. L-histidinol:NAD+ oxidoreductase
   L-Histidinol + NAD+ <=> H+ + L-Histidinal + NADH  (cytosol)
   Genes: (SEEE9163_RS28520 or WP_000009620.1) or (WP_000009620.1 or SEEE9163_RS28520)
   MetaNetX MNXR58251

16. L-histidinal:NAD+ oxidoreductase
   H2O + L-Histidinal + NAD+ => 2 H+ + L-histidine + NADH  (cytosol)
   Genes: (WP_000009620.1 or SEEE9163_RS28520) or (WP_000009620.1 or SEEE9163_RS28520)
   MetaNetX MNXR59227

17. Imidazole Acetaldeyde Dehydrogenase, EC 1.2.1.3
   H2O + imidazole-4-acetaldehyde + NAD+ => 2 H+ + imidazol-4-ylacetate + NADH  (cytosol)
   Genes: WP_000153505.1 or SEEE9163_RS35955 or WP_001286397.1 or WP_000183988.1
   Rhea 31062; KEGG R04065; MetaNetX MNXR95745

18. iad[c] amidohydrolase, EC 3.5.1.4
   H2O + Indole-3-acetamide => indole-3-acetate + Ammonium  (cytosol)
   Genes: SEEE9163_RS32385 or SEEE9163_RS30835
   MetaNetX MNXR81679

19. N-Formyl-L-aspartate amidohydrolase
   H2O + N-Formyl-L-aspartate <=> L-aspartate + Formate  (cytosol)
   Genes: SEEE9163_RS44950 or WP_000106464.1